One subsystem of Path2Models BMID000000141913, a genome-scale metabolic model of Leuconostoc mesenteroides subsp. mesenteroides (strain ATCC 8293 / NCDO 523): 3 reactions and 2 genes.
The model assigns no subsystems; reactions are grouped by the KEGG pathway of their KEGG reaction, so a group may be only a fragment of its pathway. Arrows are two-way because the pipeline did not curate directions.

reaction | equation | compartment | EC | gene rule | PMID
R05657 | 1-phenanthrol + CH3-R <-> L-argininium(1+) + 1-methoxyphenanthrene | intracellular | 2.1.1.- | rlmD or LEUM_RS08455 | -
R09180 | CH3-R + 1-Hydroxy-6-methoxypyrene <-> 1,6-Dimethoxypyrene + L-argininium(1+) | intracellular | 2.1.1.- | rlmD or LEUM_RS08455 | -
R09177 | H(+) + S-adenosyl-L-homocysteine + 1-Methoxypyrene <-> S-adenosyl-L-methionine + 1-Hydroxypyrene | intracellular | 2.1.1.- | rlmD or LEUM_RS08455 | -

Subsystem: Polycyclic aromatic hydrocarbon degradation